One subsystem of Path2Models BMID000000140256, a genome-scale metabolic model of Streptococcus agalactiae serotype Ia (strain ATCC 27591 / A909 / CDC SS700): 1 reaction.
The model assigns no subsystems; reactions are grouped by the KEGG pathway of their KEGG reaction, so a group may be only a fragment of its pathway. Arrows are two-way because the pipeline did not curate directions.

- indole + D-glyceraldehyde 3-phosphate <-> (1S,2R)-1-C-(indol-3-yl)glycerol 3-phosphate(2-) in the intracellular. (1S,2R)-1-C-(indol-3-yl)glycerol 3-phosphate D-glyceraldehyde-3-phosphate-lyase (EC 4.1.2.8, 4.2.1.20), no gene assigned.

Subsystem: Benzoxazinoid biosynthesis